One subsystem of AGORA2 Cronobacter sakazakii SP291, a genome-scale metabolic model of Cronobacter sakazakii SP291, version 2.01: 13 reactions and 14 genes.

1. adenylsuccinate lyase, EC 4.3.2.2
   N6-(1,2-Dicarboxyethyl)-AMP <-> AMP + Fumarate  (cytosol)
   Genes: (WP_004387967.1 or CSSP291_RS10365) or (WP_004387967.1 or CSSP291_RS10365)
   Rhea 16856; KEGG R01083; MetaNetX MNXR95493

2. adenylosuccinate lyase, EC 4.3.2.2
   (S)-2-[5-Amino-1-(5-phospho-D-ribosyl)imidazole-4-carboxamido]succinate <-> 5-Amino-1-(5-Phospho-D-ribosyl)imidazole-4-carboxamide + Fumarate  (cytosol)
   Genes: (WP_004387967.1 or CSSP291_RS10365) or (WP_004387967.1 or CSSP291_RS10365)
   MetaNetX MNXR95494

3. Phosphoribosylaminoimidazolecarboxamide Formyltransferase, EC 2.1.2.3
   10-Formyltetrahydrofolate + 5-Amino-1-(5-Phospho-D-ribosyl)imidazole-4-carboxamide <-> 5-Formamido-1-(5-phospho-D-ribosyl)imidazole-4-carboxamide + 5,6,7,8-Tetrahydrofolate  (cytosol)
   Genes: 956149.6.3387_12.peg
   Rhea 22195; KEGG R04560; MetaNetX MNXR95639

4. IMP Cyclohydrolase, EC 2.1.2.3, 3.5.4.10
   Water + IMP <-> 5-Formamido-1-(5-phospho-D-ribosyl)imidazole-4-carboxamide  (cytosol)
   Genes: 956149.6.3387_12.peg
   Rhea 18448; KEGG R01127; MetaNetX MNXR100783

5. Glutamine Phosphoribosyldiphosphate Amidotransferase, EC 2.4.2.14
   L-glutamine + Water + 5-Phospho-alpha-D-ribose 1-diphosphate -> L-glutamate + Diphosphate + 5-Phospho-beta-D-ribosylamine  (cytosol)
   Genes: 956149.6.896.peg
   Rhea 14908; KEGG R01072; MetaNetX MNXR100287

6. phosphoribosylglycinamide synthetase, EC 6.3.4.13
   ATP + Glycine + 5-Phospho-beta-D-ribosylamine -> ADP + N1-(5-Phospho-D-ribosyl)glycinamide + proton + hydrogenphosphate  (cytosol)
   Genes: 956149.6.3388.peg
   MetaNetX MNXR69784

7. phosphoribosylglycinamide formyltransferase, irreversible, EC 2.1.2.2
   10-Formyltetrahydrofolate + N1-(5-Phospho-D-ribosyl)glycinamide -> N2-Formyl-N1-(5-phospho-D-ribosyl)glycinamide + proton + 5,6,7,8-Tetrahydrofolate  (cytosol)
   Genes: 956149.6.1337_4.peg or 956149.6.734_3.peg
   MetaNetX MNXR2551

8. Phosphoribosylformylglycinamidine Synthase, EC 6.3.5.3
   ATP + N2-Formyl-N1-(5-phospho-D-ribosyl)glycinamide + L-glutamine + Water -> ADP + 2-(Formamido)-N1-(5-phospho-D-ribosyl)acetamidine + L-glutamate + proton + hydrogenphosphate  (cytosol)
   Genes: 956149.6.683_5_6.peg or 956149.6.683_5_6.peg
   MetaNetX MNXR103165

9. phosphoribosylaminoimidazole synthase, EC 6.3.3.1
   ATP + 2-(Formamido)-N1-(5-phospho-D-ribosyl)acetamidine -> ADP + 5-amino-1-(5-phospho-D-ribosyl)imidazole + 2 proton + hydrogenphosphate  (cytosol)
   Genes: 956149.6.735_8.peg
   MetaNetX MNXR103157

10. Phosphoribosylaminoimidazole carboxylase, EC 4.1.1.21
   5-amino-1-(5-phospho-D-ribosyl)imidazole + ATP + Bicarbonate -> 5-amino-1-(5-phospho-D-ribosyl)imidazole-4-carboxylate + ADP + proton + hydrogenphosphate  (cytosol)
   Genes: 956149.6.2598_15.peg
   MetaNetX MNXR79878

11. phosphoribosylaminoimidazolesuccinocarboxamide synthase, EC 6.3.2.6
   5-amino-1-(5-phospho-D-ribosyl)imidazole-4-carboxylate + L-aspartate + ATP -> (S)-2-[5-Amino-1-(5-phospho-D-ribosyl)imidazole-4-carboxamido]succinate + ADP + proton + hydrogenphosphate  (cytosol)
   Genes: 956149.6.746_10.peg
   MetaNetX MNXR103158

12. GAR transformylase-T, EC 2.1.2.-
   ATP + Formate + N1-(5-Phospho-D-ribosyl)glycinamide -> ADP + N2-Formyl-N1-(5-phospho-D-ribosyl)glycinamide + proton + hydrogenphosphate  (cytosol)
   Genes: WP_015386605.1 or CSSP291_RS06825
   MetaNetX MNXR2552

13. Insosine Kinase, EC 2.7.1.73
   ATP + Inosine -> ADP + proton + IMP  (cytosol)
   Genes: CSSP291_RS13170
   Rhea 21143; KEGG R01131; MetaNetX MNXR100845

Genes: WP_004387967.1, CSSP291_RS10365, 956149.6.3387_12.peg, 956149.6.2598_15.peg, 956149.6.1337_4.peg, 956149.6.734_3.peg, WP_015386605.1, CSSP291_RS06825, 956149.6.896.peg, CSSP291_RS13170, 956149.6.3388.peg, 956149.6.735_8.peg, 956149.6.746_10.peg, 956149.6.683_5_6.peg

Subsystem: Purine synthesis